AGORA2 Bacillus cereus F: Aminosugar metabolism
Organism: Bacillus cereus F
13 reactions and 37 genes.

- N-acetyl-D-glucosamine 6-phosphate(2-) ⇌ N-Acetyl-D-glucosamine 1-phosphate in the cytosol. Phosphoacetylglucosamine Mutase (EC 5.4.2.3), encoded by WP_001046082.1 or MW1_RS20245.
- N-Acetyl-D-glucosamine 1-phosphate + H+ + UTP → Diphosphate + UDP-N-acetyl-alpha-D-glucosamine(2-) in the cytosol. UDP-N-Acetylglucosamine Diphosphorylase (EC 2.7.7.23), encoded by (MW1_RS00215 and MW1_RS00215) or (WP_000057613.1 or MW1_RS24410 or WP_016718784.1).
- UDP-N-acetyl-alpha-D-glucosamine(2-) ⇌ UDP-N-acetyl-D-mannosamine in the cytosol. UDP-N-acetylglucosamine 2-epimerase (EC 5.1.3.14), encoded by WP_029141233.1 or MW1_RS26060.
- UDP-N-acetyl-D-mannosamine + Undecaprenyl diphospho N-acetyl-glucosamine ⇌ N-Acetyl-beta-D-mannosaminyl-1,4-N-acetyl-D- glucosaminyldiphosphoundecaprenol + H+ + UDP in the cytosol. beta-1,4-N-acetylmannosaminyltransferase (EC 2.4.1.187), encoded by MW1_RS27210 or MW1_RS13865.
- H2O + 2 NAD+ + UDP-N-acetyl-D-mannosamine → 3 H+ + 2 NADH + UDP-N-acetyl-D-mannosaminouronate in the cytosol. UDP-N-acetyl-D-mannosamine oxidoreductase (EC 1.1.1.336), encoded by WP_016716383.1.
- H2O + UDP-N-acetyl-alpha-D-glucosamine(2-) ⇌ N-acetyl-D-mannosamine + H+ + UDP in the cytosol. UDP-N-acetyl-D-glucosamine 2-epimerase (Hydrolysis) (EC 3.2.1.183, 5.1.3.14, 5.1.3.7), encoded by WP_029141233.1 or MW1_RS26060.
- UDP-N-acetyl-alpha-D-glucosamine(2-) ⇌ UDP-N-acetyl-D-galactosamine(2-) in the cytosol. UDP-N-Acetylglucosamine 4-Epimerase (EC 5.1.3.7), encoded by WP_016716442.1 or WP_000996533.1 or MW1_RS26405 or MW1_RS06200 or MW1_RS27375 or WP_016716863.1 or MW1_RS01430 or MW1_RS27400 or WP_016718971.1 or WP_001230824.1 or MW1_RS16365 or MW1_RS26420.
- Phosphoenolpyruvate + UDP-N-acetyl-alpha-D-glucosamine(2-) ⇌ phosphate + UDP-N-acetyl-3-O-(1-carboxyvinyl)-D-glucosamine in the cytosol. UDP-N-acetylglucosamine 1-carboxyvinyltransferase (EC 2.5.1.7), encoded by WP_000411263.1 or MW1_RS26795 or MW1_RS26545 or WP_000413260.1.
- N-acetyl-D-glucosamine 6-phosphate(2-) + H2O → Acetate + D-Glucosamine 6-phosphate in the cytosol. N-Acetylglucosamine-6-Phosphate Deacetylase (EC 3.5.1.25), encoded by WP_014893528.1 or MW1_RS20070 or WP_016717258.1 or MW1_RS10080.
- D-Glucosamine 6-phosphate + H2O → D-Fructose 6-phosphate + Ammonium in the cytosol. Glucosamine-6-Phosphate Deaminase (EC 3.5.99.6), encoded by WP_016718415.1 or MW1_RS20065.
- D-Fructose 6-phosphate + L-glutamine → D-Glucosamine 6-phosphate + L-glutamate in the cytosol. Glutamine-Fructose-6-Phosphate Transaminase (EC 2.6.1.16), encoded by MW1_RS00820.
- CDPglucose → CDP-4-dehydro-6-deoxy-D-glucose + H2O in the cytosol. CDPglucose 4,6-hydro-lyase (EC 4.2.1.45), encoded by MW1_RS16355 or (WP_000416709.1 or MW1_RS17670).
- UDP-glucosamine ⇌ UDP-galactosamine in the cytosol. UDPglucosamine 4-epimerase, encoded by MW1_RS26420 or WP_016718971.1 or WP_001230824.1 or MW1_RS16365 or MW1_RS27400 or WP_016716863.1 or MW1_RS01430 or MW1_RS06200 or MW1_RS27375 or MW1_RS26405 or WP_016716442.1 or WP_000996533.1.